A KEGG organism pathway
Organism: Selaginella moellendorffii (Eukaryotes > Plants > other Vascular plants > Ferns) (part 9 of 16)
The steps and any description are KEGG's general ones. This genome's genes are matched to them by orthology.

Further reactions:
* 2-Oxoglutarate <=> L-Glutamate. L-Glutamate + NADP+ + H2O <=> 2-Oxoglutarate + Ammonia + NADPH + H+ (R00248, EC 1.4.1.3, 1.4.1.4). Catalysed by glutamate dehydrogenase (NAD(P)+): SELMODRAFT_142951, SELMODRAFT_236605, SELMODRAFT_270327, SELMODRAFT_272294, SELMODRAFT_402894, SELMODRAFT_439730, SELMODRAFT_77331, SELMODRAFT_78170; glutamate dehydrogenase (NADP+): SELMODRAFT_138580, SELMODRAFT_151019, SELMODRAFT_267064, SELMODRAFT_443720, SELMODRAFT_90033.
* Isopentenyl phosphate <=> Isopentenyl diphosphate. ATP + Isopentenyl phosphate <=> ADP + Isopentenyl diphosphate (R10093, EC 2.7.4.26). Catalysed by isopentenyl phosphate kinase: SELMODRAFT_136903, SELMODRAFT_92970.
* Dodecanoyl-[acyl-carrier protein] <=> Dodecanoic acid. Dodecanoyl-[acyl-carrier protein] + H2O <=> Acyl-carrier protein + Dodecanoic acid (R04014, EC 3.1.2.14, 3.1.2.21). Catalysed by fatty acyl-ACP thioesterase B: SELMODRAFT_103466, SELMODRAFT_13356, SELMODRAFT_15558, SELMODRAFT_15559, SELMODRAFT_233217, SELMODRAFT_425816.
* (+)-Pinoresinol <=> Lariciresinol. Lariciresinol + NADP+ <=> (+)-Pinoresinol + NADPH + H+ (R10225, EC 1.23.1.1). Catalysed by pinoresinol/lariciresinol reductase: SELMODRAFT_122655, SELMODRAFT_172293, SELMODRAFT_230858, SELMODRAFT_233106, SELMODRAFT_414671, SELMODRAFT_414678, SELMODRAFT_438560, SELMODRAFT_74219, SELMODRAFT_74385, SELMODRAFT_74402.
* Lariciresinol <=> Secoisolariciresinol. Secoisolariciresinol + NADP+ <=> Lariciresinol + NADPH + H+ (R10226, EC 1.23.1.2). Catalysed by pinoresinol/lariciresinol reductase: SELMODRAFT_122655, SELMODRAFT_172293, SELMODRAFT_230858, SELMODRAFT_233106, SELMODRAFT_414671, SELMODRAFT_414678, SELMODRAFT_438560, SELMODRAFT_74219, SELMODRAFT_74385, SELMODRAFT_74402.
* 4-Hydroxybenzoate + all-trans-Polyprenyl diphosphate <=> 4-Hydroxy-3-polyprenylbenzoate. all-trans-Polyprenyl diphosphate + 4-Hydroxybenzoate <=> 4-Hydroxy-3-polyprenylbenzoate + Diphosphate (R05000, EC 2.5.1.39). Catalysed by 4-hydroxybenzoate polyprenyltransferase: SELMODRAFT_24144, SELMODRAFT_24149.
* 2-Methoxy-6-all-trans-polyprenyl-1,4-benzoquinol <=> 5-Methoxy-2-methyl-3-(all-trans-polyprenyl)benzene-1,4-diol. S-Adenosyl-L-methionine + 2-Methoxy-6-all-trans-polyprenyl-1,4-benzoquinol <=> S-Adenosyl-L-homocysteine + 5-Methoxy-2-methyl-3-(all-trans-polyprenyl)benzene-1,4-diol (R09737, EC 2.1.1.201). Catalysed by 2-methoxy-6-polyprenyl-1,4-benzoquinol methylase: SELMODRAFT_418270, SELMODRAFT_441112.
* Xylitol <=> D-Xylulose. Xylitol + NAD+ <=> D-Xylulose + NADH + H+ (R01896, EC 1.1.1.14). Catalysed by L-iditol 2-dehydrogenase: SELMODRAFT_271876, SELMODRAFT_272108.
* D-Xylulose <=> D-Xylulose 5-phosphate. ATP + D-Xylulose <=> ADP + D-Xylulose 5-phosphate (R01639, EC 2.7.1.17). Catalysed by xylulokinase: SELMODRAFT_125835, SELMODRAFT_129425.
* (GlcNAc)3 (Man)5 (Asn)1 <=> (GlcNAc)3 (Man)3 (Asn)1. G00013 + 2 H2O <=> G00014 + 2 alpha-D-Mannose (R05984, EC 3.2.1.114). Catalysed by alpha-mannosidase II: SELMODRAFT_104910, SELMODRAFT_116442, SELMODRAFT_154366, SELMODRAFT_228.
* (GlcNAc)3 (Man)3 (Asn)1 <=> (GlcNAc)4 (Man)3 (Asn)1. UDP-N-acetyl-D-glucosamine + G00014 <=> UDP + G00015 (R05985, EC 2.4.1.143). Catalysed by alpha-1,6-mannosyl-glycoprotein beta-1,2-N-acetylglucosaminyltransferase: GntII (SELMODRAFT_80130).
* (GlcNAc)4 (Man)3 (Asn)1 <=> (GlcNAc)5 (Man)3 (Asn)1. UDP-N-acetyl-D-glucosamine + G00015 <=> UDP + G00019 (R05986, EC 2.4.1.144). Catalysed by beta-1,4-mannosyl-glycoprotein beta-1,4-N-acetylglucosaminyltransferase: GT17A2 (SELMODRAFT_109556), GT17A3 (SELMODRAFT_403018), GT17A1 (SELMODRAFT_409063).
* Heparan sulfate <=> (GlcA)2 (GlcN)1 (GlcNAc)1 (LIdoA)1 (S)4. Heparan sulfate + H2O <=> Heparan sulfate + G13034 (R07811, EC 3.2.1.166). Catalysed by heparanase: SELMODRAFT_105931, SELMODRAFT_133100, SELMODRAFT_133227, SELMODRAFT_32458, SELMODRAFT_52894.
* (GlcA)2 (GlcNAc)2 (S)2 <=> (GlcA)2 (GlcNAc)1 (S)2. G13038 + H2O <=> G13039 + N-Acetyl-D-glucosamine (R07816, EC 3.2.1.50). Catalysed by alpha-N-acetylglucosaminidase: SELMODRAFT_102402, SELMODRAFT_107285.
* 5-Carboxy-2-pentenoyl-CoA <=> (3S)-3-Hydroxyadipyl-CoA. 5-Carboxy-2-pentenoyl-CoA + H2O <=> (3S)-3-Hydroxyadipyl-CoA (R06942, EC 4.2.1.17). Catalysed by enoyl-CoA hydratase: SELMODRAFT_270403.
* (3S)-3-Hydroxyadipyl-CoA <=> 3-Oxoadipyl-CoA. (3S)-3-Hydroxyadipyl-CoA + NAD+ <=> 3-Oxoadipyl-CoA + NADH + H+ (R06941, EC 1.1.1.157). Catalysed by 3-hydroxybutyryl-CoA dehydrogenase: SELMODRAFT_171538, SELMODRAFT_89801.
* 3,4-Dihydroxy-L-phenylalanine <=> 4,5-seco-Dopa. 3,4-Dihydroxy-L-phenylalanine + Oxygen <=> 4,5-seco-Dopa (R08836, EC 1.13.11.-). Catalysed by 4,5-DOPA dioxygenase extradiol: SELMODRAFT_123722, SELMODRAFT_424064.
* L-Kynurenine <=> 3-Hydroxy-L-kynurenine. L-Kynurenine + Oxygen + NADPH + H+ <=> 3-Hydroxy-L-kynurenine + NADP+ + H2O (R01960, EC 1.14.13.9). Catalysed by kynurenine 3-monooxygenase: SELMODRAFT_450871.
* (2S,3R)-3-Hydroxybutane-1,2,3-tricarboxylate <=> Succinate. (2S,3R)-3-Hydroxybutane-1,2,3-tricarboxylate <=> Pyruvate + Succinate (R00409, EC 4.1.3.30). Catalysed by isocitrate/methylisocitrate lyase: SELMODRAFT_420727, SELMODRAFT_422019.
* 4-Hydroxy-3-polyprenylbenzoate <=> 3,4-Dihydroxy-5-polyprenylbenzoate. 4-Hydroxy-3-polyprenylbenzoate + 2 Reduced [2Fe-2S] ferredoxin + Oxygen + 2 H+ <=> 3,4-Dihydroxy-5-polyprenylbenzoate + 2 Oxidized [2Fe-2S] ferredoxin + H2O (R08770, EC 1.14.15.45). Catalysed by 4-hydroxy-3-polyprenylbenzoate 5-hydroxylase / 2-methoxy-6-polyprenylphenol 4-hydroxylase: SELMODRAFT_230657, SELMODRAFT_234128.
* 3-Methoxy-4-hydroxy-5-polyprenylbenzoate <=> 2-Polyprenyl-6-methoxyphenol. 3-Methoxy-4-hydroxy-5-polyprenylbenzoate <=> 2-Polyprenyl-6-methoxyphenol + CO2 (R08772, EC 4.1.1.130). Catalysed by 4-hydroxy-3-methoxy-5-polyprenylbenzoate decarboxylase: SELMODRAFT_271567, SELMODRAFT_432317, SELMODRAFT_444766.
* (22S)-22-Hydroxycampest-4-en-3-one <=> 22alpha-Hydroxy-5alpha-campestan-3-one. (22S)-22-Hydroxycampest-4-en-3-one + NADPH + H+ <=> 22alpha-Hydroxy-5alpha-campestan-3-one + NADP+ (R07447, EC 1.3.1.22). Catalysed by steroid 5-alpha-reductase: DET2B-2 (SELMODRAFT_116608), DET2A-1 (SELMODRAFT_132835), DET2A-2 (SELMODRAFT_133944), DET2B-1 (SELMODRAFT_233670).
* 22alpha-Hydroxy-5alpha-campestan-3-one <=> 3-Dehydro-6-deoxoteasterone. 22alpha-Hydroxy-5alpha-campestan-3-one + [Reduced NADPH---hemoprotein reductase] + Oxygen <=> 3-Dehydro-6-deoxoteasterone + [Oxidized NADPH---hemoprotein reductase] + H2O (R07791, EC 1.14.14.147). Catalysed by 3-epi-6-deoxocathasterone 23-monooxygenase: ROT3B-1 (SELMODRAFT_151754), CYP90E3 (SELMODRAFT_157387), ROT3A-2 (SELMODRAFT_182839).
* Oxaloacetate <=> Phosphoenolpyruvate. ATP + Oxaloacetate <=> ADP + Phosphoenolpyruvate + CO2 (R00341, EC 4.1.1.49). Catalysed by phosphoenolpyruvate carboxykinase (ATP): SELMODRAFT_142633, SELMODRAFT_272074.
* N-Acetyl-L-citrulline <=> L-Citrulline. N-Acetyl-L-citrulline + H2O <=> Acetate + L-Citrulline (R09107, EC 3.5.1.16). Catalysed by acetylornithine deacetylase: SELMODRAFT_106336, SELMODRAFT_114521, SELMODRAFT_82518, SELMODRAFT_92972.
* Indoleglycerol phosphate <=> Indole. Indoleglycerol phosphate <=> Indole + D-Glyceraldehyde 3-phosphate (R02340, EC 4.2.1.20). Catalysed by tryptophan synthase alpha chain: SELMODRAFT_119759, SELMODRAFT_156443, SELMODRAFT_270960, SELMODRAFT_97357; tryptophan synthase beta chain: SELMODRAFT_179455, SELMODRAFT_85784; tryptophan synthase beta chain: SELMODRAFT_101603, SELMODRAFT_80089.
* 3''-Deamino-3''-oxonicotianamine <=> 2'-Deoxymugineic acid. 2'-Deoxymugineic acid + NAD+ <=> 3''-Deamino-3''-oxonicotianamine + NADH + H+ (R07141, EC 1.1.1.285). Catalysed by 3''-deamino-3''-oxonicotianamine reductase: SELMODRAFT_267594, SELMODRAFT_78332.
* 3''-Deamino-3''-oxonicotianamine <=> 2'-Deoxymugineic acid. 2'-Deoxymugineic acid + NADP+ <=> 3''-Deamino-3''-oxonicotianamine + NADPH + H+ (R07142, EC 1.1.1.285). Catalysed by 3''-deamino-3''-oxonicotianamine reductase: SELMODRAFT_267594, SELMODRAFT_78332.
* Acetate <=> Acetyl-CoA. ATP + Acetate + CoA <=> AMP + Diphosphate + Acetyl-CoA (R00235, EC 6.2.1.1). Catalysed by acetyl-CoA synthetase: SELMODRAFT_165668, SELMODRAFT_178197, SELMODRAFT_441669, SELMODRAFT_441876; acetate/butyrate---CoA ligase: SELMODRAFT_440085, SELMODRAFT_81559.
* Formate + Tetrahydrofolate <=> 10-Formyltetrahydrofolate. Tetrahydrofolate + Formate + ATP <=> ADP + Orthophosphate + 10-Formyltetrahydrofolate (R00943, EC 6.3.4.3). Catalysed by formate--tetrahydrofolate ligase: SELMODRAFT_411965, SELMODRAFT_437826.
* 5,10-Methylenetetrahydrofolate <=> 5-Methyltetrahydrofolate. 5-Methyltetrahydrofolate + NAD+ <=> 5,10-Methylenetetrahydrofolate + NADH + H+ (R07168, EC 1.5.1.54). Catalysed by methylenetetrahydrofolate reductase (NADH): SELMODRAFT_126029, SELMODRAFT_140106, SELMODRAFT_146279, SELMODRAFT_177964.
* 2-Oxo-3-hydroxy-4-phosphobutanoate <=> O-Phospho-4-hydroxy-L-threonine. O-Phospho-4-hydroxy-L-threonine + 2-Oxoglutarate <=> 2-Oxo-3-hydroxy-4-phosphobutanoate + L-Glutamate (R05085, EC 2.6.1.52). Catalysed by phosphoserine aminotransferase: SELMODRAFT_133092.
* Pyridoxine phosphate <=> Pyridoxal phosphate. Pyridoxine phosphate + Oxygen <=> Hydrogen peroxide + Pyridoxal phosphate (R00278, EC 1.4.3.5). Catalysed by pyridoxamine 5'-phosphate oxidase: SELMODRAFT_227980, SELMODRAFT_270695.
* D-Glyceraldehyde 3-phosphate <=> 3-Phospho-D-glycerate. D-Glyceraldehyde 3-phosphate + NADP+ + H2O <=> 3-Phospho-D-glycerate + NADPH + H+ (R01058, EC 1.2.1.9). Catalysed by glyceraldehyde-3-phosphate dehydrogenase (NADP+): SELMODRAFT_112240, SELMODRAFT_114645, SELMODRAFT_232458, SELMODRAFT_232965, SELMODRAFT_270375, SELMODRAFT_271106, SELMODRAFT_408399, SELMODRAFT_75347, SELMODRAFT_77620, SELMODRAFT_79174, SELMODRAFT_80113, SELMODRAFT_95179.
* 2-trans,6-trans-Farnesal <=> Farnesoic acid. 2-trans,6-trans-Farnesal + NAD+ + H2O <=> Farnesoic acid + NADH + H+ (R08146, EC 1.2.1.3). Catalysed by aldehyde dehydrogenase (NAD+): SELMODRAFT_164447, SELMODRAFT_168397, SELMODRAFT_180171, SELMODRAFT_227647, SELMODRAFT_231526, SELMODRAFT_233128, SELMODRAFT_234195, SELMODRAFT_266598, SELMODRAFT_268146, SELMODRAFT_271300, SELMODRAFT_446800.
* Carbamoyl phosphate <=> N-Carbamoyl-L-aspartate. Carbamoyl phosphate + L-Aspartate <=> Orthophosphate + N-Carbamoyl-L-aspartate (R01397, EC 2.1.3.2). Catalysed by aspartate carbamoyltransferase catalytic subunit: SELMODRAFT_129301, SELMODRAFT_235243.
* N-Carbamoyl-L-aspartate <=> (S)-Dihydroorotate. (S)-Dihydroorotate + H2O <=> N-Carbamoyl-L-aspartate (R01993, EC 3.5.2.3). Catalysed by dihydroorotase: SELMODRAFT_179295, SELMODRAFT_86169.
* (S)-Dihydroorotate <=> Orotate. (S)-Dihydroorotate + Quinone <=> Orotate + Hydroquinone (R01868, EC 1.3.5.2). Catalysed by dihydroorotate dehydrogenase: SELMODRAFT_440247, SELMODRAFT_84627.
* Orotate + 5-Phospho-alpha-D-ribose 1-diphosphate <=> Orotidine 5'-phosphate. Orotidine 5'-phosphate + Diphosphate <=> Orotate + 5-Phospho-alpha-D-ribose 1-diphosphate (R01870, EC 2.4.2.10). Catalysed by uridine monophosphate synthetase: SELMODRAFT_236575, SELMODRAFT_269777, SELMODRAFT_448325.
* Orotidine 5'-phosphate <=> UMP. Orotidine 5'-phosphate <=> UMP + CO2 (R00965, EC 4.1.1.23). Catalysed by uridine monophosphate synthetase: SELMODRAFT_236575, SELMODRAFT_269777, SELMODRAFT_448325.
* Starch <=> Maltodextrin. Starch + n H2O <=> (n+1) Maltodextrin (R11261, EC 3.2.1.68). Catalysed by isoamylase: SELMODRAFT_106218, SELMODRAFT_119098, SELMODRAFT_414611, SELMODRAFT_446363, SELMODRAFT_448678, SELMODRAFT_75877.
* L-Threonine <=> 2-Oxobutanoate. L-Threonine <=> 2-Oxobutanoate + Ammonia (R00996, EC 4.3.1.19). Catalysed by threonine dehydratase: SELMODRAFT_139810, SELMODRAFT_144447.
* N-Acetylneuraminate 9-phosphate <=> N-Acetylneuraminate. N-Acetylneuraminate 9-phosphate + H2O <=> N-Acetylneuraminate + Orthophosphate (R01805, EC 3.1.3.29). Catalysed by N-acylneuraminate-9-phosphatase: SELMODRAFT_444867.
* L-Tyrosine <=> Tyramine. L-Tyrosine <=> Tyramine + CO2 (R00736, EC 4.1.1.28). Catalysed by aromatic-L-amino-acid/L-tryptophan decarboxylase: TYDC5-2, TYDC5-1.
* (2R)-3-Sulfolactate <=> 3-Sulfopyruvate. (2R)-3-Sulfolactate + NAD+ <=> 3-Sulfopyruvate + NADH + H+ (R07136, EC 1.1.1.37). Catalysed by malate dehydrogenase: SELMODRAFT_269798, SELMODRAFT_271992, SELMODRAFT_421109; malate dehydrogenase: SELMODRAFT_131967, SELMODRAFT_133026, SELMODRAFT_133168, SELMODRAFT_232627, MDH1-1, SELMODRAFT_89860, SELMODRAFT_90290.
* O-Phospho-L-homoserine <=> L-Threonine. O-Phospho-L-homoserine + H2O <=> L-Threonine + Orthophosphate (R01466, EC 4.2.3.1). Catalysed by threonine synthase: SELMODRAFT_121463, SELMODRAFT_94334.
* 8-Amino-7-(carboxyamino)nonanoate <=> Dethiobiotin. 8-Amino-7-(carboxyamino)nonanoate + ATP <=> Dethiobiotin + ADP + Orthophosphate (R12934, EC 6.3.3.3). Catalysed by bifunctional dethiobiotin synthetase / spermidine---8-amino-7-oxononanoate transaminase: SELMODRAFT_413615, SELMODRAFT_416628.
* N-Acetyl-alpha-D-galactosamine 1-phosphate <=> UDP-N-acetyl-D-galactosamine. UTP + N-Acetyl-alpha-D-galactosamine 1-phosphate <=> Diphosphate + UDP-N-acetyl-D-galactosamine (R10183, EC 2.7.7.83). Catalysed by UDP-N-acetylglucosamine/UDP-N-acetylgalactosamine diphosphorylase: SELMODRAFT_167999, SELMODRAFT_95719.
* Testosterone <=> Dihydrotestosterone. Dihydrotestosterone + NADP+ <=> Testosterone + NADPH + H+ (R02497, EC 1.3.1.22). Catalysed by 3-oxo-5-alpha-steroid 4-dehydrogenase 3 / polyprenol reductase: SELMODRAFT_24565, SELMODRAFT_66322.
* 1D-myo-Inositol 1,3,4-trisphosphate <=> D-myo-Inositol 3,4-bisphosphate. 1D-myo-Inositol 1,3,4-trisphosphate + H2O <=> D-myo-Inositol 3,4-bisphosphate + Orthophosphate (R03427, EC 3.1.3.57). Catalysed by 3'(2'), 5'-bisphosphate nucleotidase / inositol polyphosphate 1-phosphatase: SELMODRAFT_234473, SELMODRAFT_97708.
* 1D-myo-Inositol 3-phosphate <=> myo-Inositol. 1D-myo-Inositol 3-phosphate + H2O <=> myo-Inositol + Orthophosphate (R01187, EC 3.1.3.25). Catalysed by myo-inositol-1(or 4)-monophosphatase: SELMODRAFT_104473, SELMODRAFT_167524; inositol-phosphate phosphatase / L-galactose 1-phosphate phosphatase: SELMODRAFT_232297, SELMODRAFT_234860; inositol-phosphate phosphatase / L-galactose 1-phosphate phosphatase / histidinol-phosphatase: SELMODRAFT_270021, SELMODRAFT_81253.
* L-Arginine <=> Agmatine. L-Arginine <=> Agmatine + CO2 (R00566, EC 4.1.1.19). Catalysed by arginine decarboxylase: SELMODRAFT_41652, SELMODRAFT_70229.
* N4-Acetylaminobutanal <=> 4-Acetamidobutanoate. N4-Acetylaminobutanal + NAD+ + H2O <=> 4-Acetamidobutanoate + NADH + H+ (R05050, EC 1.2.1.3). Catalysed by aldehyde dehydrogenase (NAD+): SELMODRAFT_164447, SELMODRAFT_168397, SELMODRAFT_180171, SELMODRAFT_227647, SELMODRAFT_231526, SELMODRAFT_233128, SELMODRAFT_234195, SELMODRAFT_266598, SELMODRAFT_268146, SELMODRAFT_271300, SELMODRAFT_446800; aldehyde dehydrogenase family 7 member A1: SELMODRAFT_164276, SELMODRAFT_230941.
* 5-Hydroxy-L-tryptophan <=> Serotonin. 5-Hydroxy-L-tryptophan <=> Serotonin + CO2 (R02701, EC 4.1.1.28). Catalysed by aromatic-L-amino-acid/L-tryptophan decarboxylase: TYDC5-2, TYDC5-1.
* 3,4-Dihydroxy-L-phenylalanine <=> Dopamine. 3,4-Dihydroxy-L-phenylalanine <=> Dopamine + CO2 (R02080, EC 4.1.1.28). Catalysed by aromatic-L-amino-acid/L-tryptophan decarboxylase: TYDC5-2, TYDC5-1.
* 2,5-Dioxopentanoate <=> 2-Oxoglutarate. 2,5-Dioxopentanoate + NADP+ + H2O <=> 2-Oxoglutarate + NADPH + H+ (R00264, EC 1.2.1.3). Catalysed by aldehyde dehydrogenase (NAD+): SELMODRAFT_164447, SELMODRAFT_168397, SELMODRAFT_180171, SELMODRAFT_227647, SELMODRAFT_231526, SELMODRAFT_233128, SELMODRAFT_234195, SELMODRAFT_266598, SELMODRAFT_268146, SELMODRAFT_271300, SELMODRAFT_446800.
* GMP <=> Guanosine. GMP + H2O <=> Guanosine + Orthophosphate (R01227, EC 3.1.3.5). Catalysed by 5'/3'-nucleotidase: SELMODRAFT_14959, SELMODRAFT_441080.
* Canthaxanthin <=> Phoenicoxanthin. Canthaxanthin + 2 Reduced ferredoxin + H+ + Oxygen <=> Phoenicoxanthin + 2 Oxidized ferredoxin + H2O (R07568, EC 1.14.15.24). Catalysed by beta-carotene 3-hydroxylase: SELMODRAFT_121550, SELMODRAFT_122500, SELMODRAFT_125253, SELMODRAFT_126723, SELMODRAFT_131603, SELMODRAFT_14977.
* Phoenicoxanthin <=> Astaxanthin. Phoenicoxanthin + 2 Reduced ferredoxin + H+ + Oxygen <=> Astaxanthin + 2 Oxidized ferredoxin + H2O (R07572, EC 1.14.15.24). Catalysed by beta-carotene 3-hydroxylase: SELMODRAFT_121550, SELMODRAFT_122500, SELMODRAFT_125253, SELMODRAFT_126723, SELMODRAFT_131603, SELMODRAFT_14977.
* S-Adenosyl-L-methionine <=> 1-Aminocyclopropane-1-carboxylate. S-Adenosyl-L-methionine <=> 1-Aminocyclopropane-1-carboxylate + 5'-Methylthioadenosine (R00179, EC 4.4.1.14). Catalysed by 1-aminocyclopropane-1-carboxylate synthase: SELMODRAFT_124697, SELMODRAFT_450990, SELMODRAFT_450992, SELMODRAFT_450993.
* L-Arogenate <=> L-Tyrosine. L-Arogenate + NADP+ <=> L-Tyrosine + CO2 + NADPH + H+ (R00733, EC 1.3.1.78). Catalysed by arogenate dehydrogenase (NADP+), plant: SELMODRAFT_147857, SELMODRAFT_34770.
* (Gal)2 (GlcA)1 (GlcNAc)1 (Xyl)1 (Ser)1 <=> (Gal)2 (GlcA)2 (GlcNAc)1 (Xyl)1 (Ser)1. UDP-D-glucuronate + G00162 <=> UDP + G00163 (R05935, EC 2.4.1.225). Catalysed by glucuronyl/N-acetylglucosaminyl transferase EXT1: SELMODRAFT_23945, SELMODRAFT_24030.
* alpha-D-Glucose 6-phosphate <=> D-Glucose 1-phosphate. D-Glucose 1-phosphate <=> alpha-D-Glucose 6-phosphate (R00959, EC 5.4.2.2). Catalysed by phosphoglucomutase: SELMODRAFT_269569, SELMODRAFT_270074, SELMODRAFT_81154, SELMODRAFT_86058.
* Phosphatidyl-N-methylethanolamine <=> Phosphatidyl-N-dimethylethanolamine. S-Adenosyl-L-methionine + Phosphatidyl-N-methylethanolamine <=> S-Adenosyl-L-homocysteine + Phosphatidyl-N-dimethylethanolamine (R03424, EC 2.1.1.71). Catalysed by phosphatidyl-N-methylethanolamine N-methyltransferase: SELMODRAFT_176302, SELMODRAFT_442703.
* Phosphatidyl-N-dimethylethanolamine <=> Phosphatidylcholine. S-Adenosyl-L-methionine + Phosphatidyl-N-dimethylethanolamine <=> S-Adenosyl-L-homocysteine + Phosphatidylcholine (R01320, EC 2.1.1.71). Catalysed by phosphatidyl-N-methylethanolamine N-methyltransferase: SELMODRAFT_176302, SELMODRAFT_442703.
* L-Glutamate 5-semialdehyde <=> L-Glutamate. L-Glutamate 5-semialdehyde + NADP+ + H2O <=> L-Glutamate + NADPH + H+ (R13148, EC 1.2.1.88). Catalysed by 1-pyrroline-5-carboxylate dehydrogenase: SELMODRAFT_184908, SELMODRAFT_90262.
* N-Acetyl-D-glucosamine <=> N-Acetyl-D-glucosamine 6-phosphate. ATP + N-Acetyl-D-glucosamine <=> ADP + N-Acetyl-D-glucosamine 6-phosphate (R01201, EC 2.7.1.59). Catalysed by N-acetylglucosamine kinase: SELMODRAFT_126668, SELMODRAFT_137537.
* D-Mannose <=> D-Mannose 6-phosphate. ATP + D-Mannose <=> ADP + D-Mannose 6-phosphate (R01326, EC 2.7.1.1). Catalysed by hexokinase: SELMODRAFT_117919, SELMODRAFT_150326, SELMODRAFT_231902, SELMODRAFT_232972, SELMODRAFT_234446, SELMODRAFT_269299, SELMODRAFT_269350, SELMODRAFT_441916.
* Lactosylceramide <=> Globotriaosylceramide. UDP-D-galactose + Lactosylceramide <=> UDP + Globotriaosylceramide (R05960, EC 2.4.1.228). Catalysed by lactosylceramide 4-alpha-galactosyltransferase: GT32A2 (SELMODRAFT_419460).
* UDP-glucuronate <=> UDP-D-galacturonate (R01385, EC 5.1.3.6). Catalysed by UDP-glucuronate 4-epimerase: SELMODRAFT_136684, SELMODRAFT_266836, SELMODRAFT_410042, SELMODRAFT_414336, SELMODRAFT_414341, SELMODRAFT_426374, SELMODRAFT_77268, SELMODRAFT_84174, SELMODRAFT_89938, SELMODRAFT_93183.
* Hexadecanoic acid <=> Palmitoyl-CoA. ATP + Hexadecanoic acid + CoA <=> AMP + Palmitoyl-CoA + Diphosphate (R01280, EC 6.2.1.3). Catalysed by long-chain-fatty-acid---CoA ligase: SELMODRAFT_141243, SELMODRAFT_165130, SELMODRAFT_167182, SELMODRAFT_266643, SELMODRAFT_442966, SELMODRAFT_76207, SELMODRAFT_95195, SELMODRAFT_96881, SELMODRAFT_97046, SELMODRAFT_99821.
* Ubiquinone + NADH + H+ => Ubiquinol + NAD+. Ubiquinone + NADH + H+ + 4 H+ <=> Ubiquinol + NAD+ + 4 H+ (R11945, EC 7.1.1.2). Catalysed by NADH-ubiquinone oxidoreductase chain 2: SELMODRAFT_138433; NADH-ubiquinone oxidoreductase chain 3: SELMODRAFT_9546; NADH-ubiquinone oxidoreductase chain 4L: SELMODRAFT_138426; NADH dehydrogenase (ubiquinone) Fe-S protein 1: SELMODRAFT_159119, SELMODRAFT_161599; NADH dehydrogenase (ubiquinone) Fe-S protein 7: SELMODRAFT_156186, SELMODRAFT_270168; NADH dehydrogenase (ubiquinone) Fe-S protein 8: SELMODRAFT_422906, SELMODRAFT_428992; NADH dehydrogenase (ubiquinone) flavoprotein 1: SELMODRAFT_150347, SELMODRAFT_443575; NADH dehydrogenase (ubiquinone) flavoprotein 2: SELMODRAFT_165405, SELMODRAFT_83866; NAD(P)H-quinone oxidoreductase subunit 1: ndhA (SemoP_p066); NAD(P)H-quinone oxidoreductase subunit 2: ndhB (SemoP_p002); NAD(P)H-quinone oxidoreductase subunit 3: ndhC (SemoP_p021); NAD(P)H-quinone oxidoreductase subunit 4: ndhD (SemoP_p061); NAD(P)H-quinone oxidoreductase subunit 4L: ndhE (SemoP_p063); NAD(P)H-quinone oxidoreductase subunit 5: ndhF (SemoP_p059); NAD(P)H-quinone oxidoreductase subunit 6: ndhG (SemoP_p064); NAD(P)H-quinone oxidoreductase subunit H: ndhH (SemoP_p067); NAD(P)H-quinone oxidoreductase subunit I: ndhI (SemoP_p065); NAD(P)H-quinone oxidoreductase subunit J: ndhJ (SemoP_p019); NAD(P)H-quinone oxidoreductase subunit K: ndhK (SemoP_p020).
* Ubiquinone + Succinate <=> Ubiquinol + Fumarate (R13223, EC 1.3.5.1). Catalysed by succinate dehydrogenase (ubiquinone) flavoprotein subunit: SELMODRAFT_440964, SELMODRAFT_446158; succinate dehydrogenase (ubiquinone) iron-sulfur subunit: SELMODRAFT_108358, SELMODRAFT_118126, SELMODRAFT_126628, SELMODRAFT_417854, SELMODRAFT_47515, SELMODRAFT_57433, SELMODRAFT_57580, SELMODRAFT_82638, SELMODRAFT_85593, SELMODRAFT_86191.
* D-Ribose 5-phosphate <=> 5-Phospho-alpha-D-ribose 1-diphosphate. ATP + D-Ribose 5-phosphate <=> AMP + 5-Phospho-alpha-D-ribose 1-diphosphate (R01049, EC 2.7.6.1). Catalysed by ribose-phosphate pyrophosphokinase: SELMODRAFT_122945, SELMODRAFT_166034, SELMODRAFT_174354, SELMODRAFT_229055.
* (Glc)3 (GlcNAc)2 (Man)9 (PP-Dol)1 + Protein asparagine <=> Dolichyl diphosphate + (Glc)3 (GlcNAc)2 (Man)9 (Asn)1. Protein asparagine + G00008 <=> Dolichyl diphosphate + G00009 (R05976, EC 2.4.99.18). Catalysed by dolichyl-diphosphooligosaccharide---protein glycosyltransferase: STT3B (SELMODRAFT_110405), STT3A (SELMODRAFT_452919); dolichyl-diphosphooligosaccharide---protein glycosyltransferase subunit 1 (ribophorin I): SELMODRAFT_186434, SELMODRAFT_228671; dolichyl-diphosphooligosaccharide---protein glycosyltransferase subunit DAD1/OST2: SELMODRAFT_146333, SELMODRAFT_158248; dolichyl-diphosphooligosaccharide---protein glycosyltransferase subunit DDOST/WBP1: SELMODRAFT_114688, SELMODRAFT_141539.
* ADP + Orthophosphate <=> ATP + H2O. ATP + H2O <=> ADP + Orthophosphate (R00086, EC 3.6.1.15, 3.6.1.5). Catalysed by apyrase: SELMODRAFT_63506, SELMODRAFT_94922; nucleoside-triphosphatase: SELMODRAFT_48850, SELMODRAFT_48869, SELMODRAFT_49183, SELMODRAFT_59230; apyrase: APY-2 (SELMODRAFT_183978), APY-1 (SELMODRAFT_233281).
* Plastoquinol + Oxidized plastocyanin => Plastoquinone + Reduced plastocyanin. Plastoquinol + 2 Oxidized plastocyanin + 2 H+ <=> Plastoquinone + 2 Reduced plastocyanin + 4 H+ (R03817, EC 7.1.1.6). Catalysed by cytochrome b6-f complex iron-sulfur subunit: SELMODRAFT_166088, SELMODRAFT_174399.
* Plastoquinone + H2O => Plastoquinol + Oxygen. 2 H2O + 2 Plastoquinone + 4 hn <=> Oxygen + 2 Plastoquinol (R09503, EC 1.10.3.9). Catalysed by photosystem II P680 reaction center D1 protein: psbA (SemoP_p017); photosystem II P680 reaction center D2 protein: psbD (SemoP_p071).
* Reduced plastocyanin + Oxidized ferredoxin => Oxidized plastocyanin + Reduced ferredoxin. Reduced plastocyanin + Oxidized ferredoxin + hn <=> Oxidized plastocyanin + Reduced ferredoxin (R09542, EC 1.97.1.12). Catalysed by photosystem I P700 chlorophyll a apoprotein A1: psaA (SemoP_p076); photosystem I P700 chlorophyll a apoprotein A2: psaB (SemoP_p075); photosystem I iron-sulfur center: psaC (SemoP_p062).
* D-Ribose 5-phosphate + D-Glyceraldehyde 3-phosphate + L-Glutamine <=> Pyridoxal phosphate. D-Ribose 5-phosphate + D-Glyceraldehyde 3-phosphate + L-Glutamine <=> Pyridoxal phosphate + L-Glutamate + 3 H2O + Orthophosphate (R10089, EC 4.3.3.6). Catalysed by pyridoxal 5'-phosphate synthase pdxS subunit: SELMODRAFT_146305, SELMODRAFT_182665; pyridoxal 5'-phosphate synthase pdxT subunit: SELMODRAFT_165081, SELMODRAFT_167143.
* L-Lysine <=> N6-(L-1,3-Dicarboxypropyl)-L-lysine. N6-(L-1,3-Dicarboxypropyl)-L-lysine + NADP+ + H2O <=> L-Lysine + 2-Oxoglutarate + NADPH + H+ (R00716, EC 1.5.1.8). Catalysed by alpha-aminoadipic semialdehyde synthase: SELMODRAFT_103525, SELMODRAFT_173433.
* N6-(L-1,3-Dicarboxypropyl)-L-lysine <=> L-2-Aminoadipate 6-semialdehyde. N6-(L-1,3-Dicarboxypropyl)-L-lysine + NAD+ + H2O <=> L-Glutamate + L-2-Aminoadipate 6-semialdehyde + NADH + H+ (R02313, EC 1.5.1.9). Catalysed by alpha-aminoadipic semialdehyde synthase: SELMODRAFT_103525, SELMODRAFT_173433.
* L-2-Aminoadipate 6-semialdehyde <=> L-2-Aminoadipate. L-2-Aminoadipate 6-semialdehyde + NAD+ + H2O <=> L-2-Aminoadipate + NADH + H+ (R03102, EC 1.2.1.31). Catalysed by aldehyde dehydrogenase family 7 member A1: SELMODRAFT_164276, SELMODRAFT_230941.
* L-2-Aminoadipate 6-semialdehyde <=> L-2-Aminoadipate. L-2-Aminoadipate 6-semialdehyde + NADP+ + H2O <=> L-2-Aminoadipate + NADPH + H+ (R03103, EC 1.2.1.31). Catalysed by aldehyde dehydrogenase family 7 member A1: SELMODRAFT_164276, SELMODRAFT_230941.
* 2-Oxoadipate <=> Glutaryl-CoA. 2-Oxoadipate + CoA + NAD+ <=> Glutaryl-CoA + CO2 + NADH + H+ (R01933, EC 1.2.1.-). Catalysed by dihydrolipoyl dehydrogenase: SELMODRAFT_116004, SELMODRAFT_134914, SELMODRAFT_270051, SELMODRAFT_445122; 2-oxoglutarate dehydrogenase E2 component (dihydrolipoamide succinyltransferase): SELMODRAFT_163943, SELMODRAFT_227707.
* Malonyl-[acyl-carrier protein] + Hexadecanoyl-[acp] <=> 3-Oxostearoyl-[acp]. Hexadecanoyl-[acp] + Malonyl-[acyl-carrier protein] <=> 3-Oxostearoyl-[acp] + Acyl-carrier protein + CO2 (R07762, EC 2.3.1.179). Catalysed by 3-oxoacyl-[acyl-carrier-protein] synthase II: SELMODRAFT_129433, SELMODRAFT_131460, SELMODRAFT_149056, SELMODRAFT_158169, SELMODRAFT_171238, SELMODRAFT_229853, SELMODRAFT_230041, SELMODRAFT_230451, SELMODRAFT_230708, SELMODRAFT_231054, SELMODRAFT_233330, SELMODRAFT_446227.
* 3-Oxostearoyl-[acp] <=> (3R)-3-Hydroxyoctadecanoyl-[acyl-carrier protein]. 3-Oxostearoyl-[acp] + NADPH + H+ <=> (3R)-3-Hydroxyoctadecanoyl-[acyl-carrier protein] + NADP+ (R07763, EC 1.1.1.100). Catalysed by 3-oxoacyl-[acyl-carrier protein] reductase: SELMODRAFT_179919, SELMODRAFT_228168, SELMODRAFT_230673, SELMODRAFT_271709.
* (3R)-3-Hydroxyoctadecanoyl-[acyl-carrier protein] <=> (2E)-Octadecenoyl-[acp]. (3R)-3-Hydroxyoctadecanoyl-[acyl-carrier protein] <=> (2E)-Octadecenoyl-[acp] + H2O (R07764, EC 2.3.1.-, 4.2.1.-). Catalysed by 3-hydroxyacyl-[acyl-carrier-protein] dehydratase: SELMODRAFT_4755, SELMODRAFT_68476.
* (2E)-Octadecenoyl-[acp] <=> Octadecanoyl-[acyl-carrier protein]. (2E)-Octadecenoyl-[acp] + NADH + H+ <=> Octadecanoyl-[acyl-carrier protein] + NAD+ (R07765, EC 1.3.1.9). Catalysed by enoyl-[acyl-carrier protein] reductase I: SELMODRAFT_148643, SELMODRAFT_159210.
* Octadecanoyl-[acyl-carrier protein] <=> Octadecanoic acid. Octadecanoyl-[acyl-carrier protein] + H2O <=> Acyl-carrier protein + Octadecanoic acid (R08163, EC 3.1.2.14). Catalysed by fatty acyl-ACP thioesterase A: SELMODRAFT_133589, SELMODRAFT_135703, SELMODRAFT_444039, SELMODRAFT_88332.

Name of this pathway: Metabolic pathways - Selaginella moellendorffii
KEGG pathway smo01100
